Cardiolipin Biosynthesis CL(18:1(9Z)/20:5(5Z,8Z,11Z,14Z,17Z)/16:1(9Z)/22:6(4Z,7Z,10Z,13Z,16Z,19Z)) (SMP0654652)

Organism: Rattus norvegicus
Category: Metabolite Pathway / Metabolic

Description
Cardiolipin (CL) is an important component of the inner mitochondrial membrane where it constitutes about 20% of the total lipid composition. It is essential for the optimal function of numerous enzymes that are involved in mitochondrial energy metabolism (Wikipedia). Cardiolipin biosynthesis occurs mainly in the mitochondria, but there also exists an alternative synthesis route for CDP-diacylglycerol that takes place in the endoplasmic reticulum. This second route may supplement this pathway. All membrane-localized enzymes are coloured dark green in the image. First, dihydroxyacetone phosphate (or glycerone phosphate) from glycolysis is used by the cytosolic enzyme glycerol-3-phosphate dehydrogenase [NAD(+)] to synthesize sn-glycerol 3-phosphate. Second, the mitochondrial outer membrane enzyme glycerol-3-phosphate acyltransferase esterifies an acyl-group to the sn-1 position of sn-glycerol 3-phosphate to form 1-acyl-sn-glycerol 3-phosphate (lysophosphatidic acid or LPA). Third, the enzyme 1-acyl-sn-glycerol-3-phosphate acyltransferase converts LPA into phosphatidic acid (PA or 1,2-diacyl-sn-glycerol 3-phosphate) by esterifying an acyl-group to the sn-2 position of the glycerol backbone. PA is then transferred to the inner mitochondrial membrane to continue cardiolipin synthesis. Fourth, magnesium-dependent phosphatidate cytidylyltransferase catalyzes the conversion of PA into CDP-diacylglycerol. Fifth, CDP-diacylglycerol--glycerol-3-phosphate 3-phosphatidyltransferase synthesizes phosphatidylglycerophosphate (PGP). Sixth, phosphatidylglycerophosphatase and protein-tyrosine phosphatase dephosphorylates PGP to form phosphatidylglycerol (PG). Last, cardiolipin synthase catalyzes the synthesis of cardiolipin by transferring a phosphatidyl group from a second CDP-diacylglycerol to PG. It requires a divalent metal cation cofactor.

References
PMID 15057822, PMID 22673903, PMID 15489334, PMID 15632090